# Valine, leucine and isoleucine biosynthesis - Dehalobacter sp. CP
KEGG pathway deha00290
Organism: Dehalobacter sp. CP (Prokaryotes > Bacteria > Clostridia > Dehalobacter)
The steps and any description are KEGG's general ones. This genome's genes are matched to them by orthology.
Only part of this genome's gene assignments is listed here.
Class: Metabolism > Amino acid metabolism

Valine/isoleucine biosynthesis, pyruvate => valine / 2-oxobutanoate => isoleucine (module M00019, complete in this genome)
1) Pyruvate => (S)-2-Acetolactate. (S)-2-Acetolactate + CO2 <=> 2 Pyruvate (R00226, EC 2.2.1.6). Catalysed by acetolactate synthase I/III small subunit: ilvN (AAH944_08215), ilvN (AAH944_08440).
2) (S)-2-Acetolactate <=> 3-Hydroxy-3-methyl-2-oxobutanoic acid (R05071, EC 1.1.1.86). Catalysed by ketol-acid reductoisomerase: ilvC (AAH944_08435).
3) 3-Hydroxy-3-methyl-2-oxobutanoic acid <=> (R)-2,3-Dihydroxy-3-methylbutanoate. (R)-2,3-Dihydroxy-3-methylbutanoate + NADP+ <=> 3-Hydroxy-3-methyl-2-oxobutanoic acid + NADPH + H+ (R04440, EC 1.1.1.86). Catalysed by ketol-acid reductoisomerase: ilvC.
- Alternative to steps 2-3: (S)-2-Acetolactate => (R)-2,3-Dihydroxy-3-methylbutanoate. (R)-2,3-Dihydroxy-3-methylbutanoate + NADP+ <=> (S)-2-Acetolactate + NADPH + H+ (R04439, EC 1.1.1.86). Catalysed by ketol-acid reductoisomerase: ilvC.
4) (R)-2,3-Dihydroxy-3-methylbutanoate => 3-Methyl-2-oxobutanoic acid. (R)-2,3-Dihydroxy-3-methylbutanoate <=> 3-Methyl-2-oxobutanoic acid + H2O (R04441, EC 4.2.1.9). Catalysed by dihydroxy-acid dehydratase: ilvD (AAH944_08450).
5) 3-Methyl-2-oxobutanoic acid => L-Valine. L-Valine + 2-Oxoglutarate <=> 3-Methyl-2-oxobutanoic acid + L-Glutamate (R01214, EC 2.6.1.42). Catalysed by branched-chain amino acid aminotransferase: ilvE (AAH944_08455).
6) New starting compound: 2-Oxobutanoate => (S)-2-Aceto-2-hydroxybutanoate. Pyruvate + 2-Oxobutanoate <=> (S)-2-Aceto-2-hydroxybutanoate + CO2 (R08648, EC 2.2.1.6). Catalysed by acetolactate synthase I/III small subunit: ilvN.
7) (S)-2-Aceto-2-hydroxybutanoate <=> (R)-3-Hydroxy-3-methyl-2-oxopentanoate (R05069, EC 1.1.1.86). Catalysed by ketol-acid reductoisomerase: ilvC.
8) (R)-3-Hydroxy-3-methyl-2-oxopentanoate <=> (R)-2,3-Dihydroxy-3-methylpentanoate. (R)-2,3-Dihydroxy-3-methylpentanoate + NADP+ <=> (R)-3-Hydroxy-3-methyl-2-oxopentanoate + NADPH + H+ (R05068, EC 1.1.1.86). Catalysed by ketol-acid reductoisomerase: ilvC.
9) (R)-2,3-Dihydroxy-3-methylpentanoate => (S)-3-Methyl-2-oxopentanoic acid. (R)-2,3-Dihydroxy-3-methylpentanoate <=> (S)-3-Methyl-2-oxopentanoic acid + H2O (R05070, EC 4.2.1.9). Catalysed by dihydroxy-acid dehydratase: ilvD.
10) (S)-3-Methyl-2-oxopentanoic acid => L-Isoleucine. L-Isoleucine + 2-Oxoglutarate <=> (S)-3-Methyl-2-oxopentanoic acid + L-Glutamate (R02199, EC 2.6.1.42). Catalysed by branched-chain amino acid aminotransferase: ilvE.

Leucine biosynthesis, 2-oxoisovalerate => 2-oxoisocaproate (module M00432, complete in this genome)
1) 3-Methyl-2-oxobutanoic acid + Acetyl-CoA => alpha-Isopropylmalate. Reaction R01213.
2) alpha-Isopropylmalate <=> (2R,3S)-3-Isopropylmalate. alpha-Isopropylmalate <=> 2-Isopropylmaleate + H2O (R03968, EC 4.2.1.33). Catalysed by 3-isopropylmalate/(R)-2-methylmalate dehydratase large subunit: leuC (AAH944_08425). Then: (2R,3S)-3-Isopropylmalate <=> 2-Isopropylmaleate + H2O (R04001, EC 4.2.1.33). Catalysed by 3-isopropylmalate/(R)-2-methylmalate dehydratase large subunit: leuC.
3) (2R,3S)-3-Isopropylmalate => 4-Methyl-2-oxopentanoate. (2R,3S)-3-Isopropylmalate + NAD+ <=> (2S)-2-Isopropyl-3-oxosuccinate + NADH + H+ (R04426, EC 1.1.1.85). Catalysed by 3-isopropylmalate dehydrogenase: leuB (AAH944_08415). Then: 4-Methyl-2-oxopentanoate + CO2 <=> (2S)-2-Isopropyl-3-oxosuccinate (R01652). Non-enzymatic.

Further reactions
- (R)-2-Methylmalate => 2-Methylmaleate. (R)-2-Methylmalate <=> 2-Methylmaleate + H2O (R03896, EC 4.2.1.35). Catalysed by 3-isopropylmalate/(R)-2-methylmalate dehydratase large subunit: leuC.
- 2-Methylmaleate => D-erythro-3-Methylmalate. 2-Methylmaleate + H2O <=> D-erythro-3-Methylmalate (R03898, EC 4.2.1.35). Catalysed by 3-isopropylmalate/(R)-2-methylmalate dehydratase large subunit: leuC.
- D-erythro-3-Methylmalate => 2-Oxobutanoate. 2-Oxobutanoate + CO2 + NADH + H+ <=> D-erythro-3-Methylmalate + NAD+ (R00994, EC 1.1.1.85). Catalysed by 3-isopropylmalate dehydrogenase: leuB.
- L-Leucine <=> 4-Methyl-2-oxopentanoate. L-Leucine + 2-Oxoglutarate <=> 4-Methyl-2-oxopentanoate + L-Glutamate (R01090, EC 2.6.1.42). Catalysed by branched-chain amino acid aminotransferase: ilvE.

Modules complete in this genome
- Valine/isoleucine biosynthesis, pyruvate => valine / 2-oxobutanoate => isoleucine (M00019)
- Leucine biosynthesis, 2-oxoisovalerate => 2-oxoisocaproate (M00432)
